Cutibacterium_4 (cgj-tang/MAMBO_MCMC_run): Valine, leucine and isoleucine degradation
Organism: an organism or community that the file does not name
8 reactions and 5 genes.
The model file names no subsystems; reactions are grouped by the subsystem or pathway that their identifiers have in BiGG, VMH, KEGG or MetaCyc, so a group may be only a fragment of its pathway.

1. L-Leucine:2-oxoglutarate aminotransferase (rxn00806_c0), EC 2.6.1.42, 2.6.1.6, 2.6.1.67
   2-Oxoglutarate + L-Leucine <-> L-Glutamate + 4MOP  (cytosol_0)
   Genes: kb|g.2938.peg.211

2. L-Isoleucine:2-oxoglutarate aminotransferase (rxn01575_c0), EC 2.6.1.42
   2-Oxoglutarate + L-Isoleucine <-> L-Glutamate + 3MOP  (cytosol_0)
   Genes: kb|g.2938.peg.211

3. L-Valine:2-oxoglutarate aminotransferase (rxn00903_c0), EC 2.6.1.42, 2.6.1.6
   2-Oxoglutarate + L-Valine <-> L-Glutamate + 3-Methyl-2-oxobutanoate  (cytosol_0)
   Genes: kb|g.2938.peg.211

4. 3-methylbutanoyl-CoA:enzyme N6-(dihydrolipoyl)lysine (rxn06586_c0), EC 2.3.1.168
   Dihydrolipoamide + Isovaleryl-CoA <-> CoA + S-(3-Methylbutanoyl)-dihydrolipoamide-E  (cytosol_0)
   Genes: kb|g.2938.peg.1386

5. (S)-3-Hydroxyisobutyryl-CoA hydrolase (rxn03433_c0), EC 3.1.2.4
   H2O + (S)-3-Hydroxyisobutyryl-CoA -> CoA + H+ + 3-Hydroxyisobutyrate  (cytosol_0)
   Genes: kb|g.2938.peg.886

6. 2 Methyl 3 oxopropanoyl CoA CoA carbonylmutase (rxn00602_c0), EC 5.4.99.2
   L-methylmalonyl-CoA <-> Succinyl-CoA  (cytosol_0)
   Genes: (kb|g.2938.peg.268) or (kb|g.2938.peg.34)

7. (S)-2-methylbutanoyl-CoA:enzyme N6-(dihydrolipoyl)lysine (rxn06335_c0), EC 2.3.1.168
   Dihydrolipoamide + 2-Methylbutyryl-CoA <-> CoA + S-(2-Methylbutanoyl)-dihydrolipoamide-E  (cytosol_0)
   Genes: kb|g.2938.peg.1386

8. 2-methylpropanoyl-CoA:enzyme N6-(dihydrolipoyl)lysine (rxn01925_c0), EC 2.3.1.168
   Dihydrolipoamide + Isobutyryl-CoA <-> CoA + S-(2-Methylpropionyl)-dihydrolipoamide  (cytosol_0)
   Genes: kb|g.2938.peg.1386